Borkfalkia_sp904373255_corn_gapFilled_adapted (ParkinsonLab/Chicken_microbiome): odd iso-branched-chain fatty acid biosynthesis
Organism: an organism or community that the file does not name
34 reactions and 5 genes.

1. L-Leucine:2-oxoglutarate aminotransferase (rxn00806_c0), EC 2.6.1.42
   2-Oxoglutarate + L-Leucine <-> L-Glutamate + 4MOP  (cytosol)
   Genes: k141_83_1683_2732
   KEGG R01090; MetaNetX MNXR96229

2. L-Valine:2-oxoglutarate aminotransferase (rxn00903_c0), EC 2.6.1.42
   2-Oxoglutarate + L-Valine <-> L-Glutamate + 3-Methyl-2-oxobutanoate  (cytosol)
   Genes: k141_83_1683_2732
   KEGG R01214; MetaNetX MNXR96230

3. L-Isoleucine:2-oxoglutarate aminotransferase (rxn01575_c0), EC 2.6.1.42
   2-Oxoglutarate + L-Isoleucine <-> L-Glutamate + 3MOP  (cytosol)
   Genes: k141_83_1683_2732
   KEGG R02199; MetaNetX MNXR96228

4. Butyryl-[acyl-carrier protein]:malonyl-CoA C-acyltransferase(decarboxylating, oxoacyl- and enoyl-reducing) (rxn05322_c0), EC 2.3.1.85, 2.3.1.86
   H+ + NADH + But-2-enoyl-[acyl-carrier protein] -> NAD + Butyryl-ACP  (cytosol)
   Genes: k141_134_13496_15025 or k141_161_1809_229
   KEGG R04429; MetaNetX MNXR108883

5. butyryl-[acyl-carrier protein]:malonyl-[acyl-carrier-protein] C-acyltransferase (decarboxylating) (rxn05346_c0), EC 2.3.1.179, 2.3.1.41
   H+ + Butyryl-ACP + Malonyl-acyl-carrierprotein- -> CO2 + 3-Oxohexanoyl-[acp] + ACP  (cytosol)
   Genes: k141_134_13496_15025 or k141_161_1809_229 or k141_10_236_1465
   KEGG R04952; MetaNetX MNXR109245

6. Dodecanoyl-[acyl-carrier protein]:malonyl-CoA C-acyltransferase(decarboxylating, oxoacyl- and enoyl-reducing) (rxn05324_c0), EC 2.3.1.85, 2.3.1.86
   H+ + NADH + (2E)-Dodecenoyl-[acp] -> NAD + Dodecanoyl-ACP  (cytosol)
   Genes: k141_134_13496_15025 or k141_161_1809_229
   KEGG R04724; MetaNetX MNXR109080

7. dodecanoyl-[acyl-carrier-protein]:malonyl-[acyl-carrier-protein] C-acyltransferase (decarboxylating) (rxn05345_c0), EC 2.3.1.179, 2.3.1.41
   H+ + Dodecanoyl-ACP + Malonyl-acyl-carrierprotein- -> CO2 + 3-oxotetradecanoyl-acp + ACP  (cytosol)
   Genes: k141_134_13496_15025 or k141_161_1809_229 or k141_10_236_1465
   KEGG R04726; MetaNetX MNXR109082

8. Dodecanoyl-[acyl-carrier-protein] hydrolase (rxn06556_c0), EC 3.1.2.21
   H2O + Dodecanoyl-ACP -> H+ + ACP + ddca  (cytosol)
   Genes: k141_255_13628_11385
   KEGG R04014; MetaNetX MNXR108591

9. (3R)-3-Hydroxybutanoyl-[acyl-carrier-protein] hydro-lyase (rxn05330_c0), EC 2.3.1.85, 2.3.1.86
   D-3-Hydroxyhexanoyl-[acp] <-> H2O + (2E)-Hexenoyl-[acp]  (cytosol)
   Genes: k141_134_13496_15025 or k141_161_1809_229
   KEGG R04954; MetaNetX MNXR94887

10. Hexanoyl-[acyl-carrier protein]:malonyl-CoA C-acyltransferase(decarboxylating, oxoacyl- and enoyl-reducing) (rxn05326_c0), EC 2.3.1.85, 2.3.1.86
   H+ + NADH + (2E)-Hexenoyl-[acp] -> NAD + Hexanoyl-ACP  (cytosol)
   Genes: k141_134_13496_15025 or k141_161_1809_229
   KEGG R04955; MetaNetX MNXR109246

11. hexanoyl-[acyl-carrier protein]:malonyl-[acyl-carrier-protein] C-acyltransferase (decarboxylating) (rxn05350_c0), EC 2.3.1.179, 2.3.1.41
   H+ + Hexanoyl-ACP + Malonyl-acyl-carrierprotein- -> CO2 + 3-oxooctanoyl-acp + ACP  (cytosol)
   Genes: k141_134_13496_15025 or k141_161_1809_229 or k141_10_236_1465
   KEGG R04957; MetaNetX MNXR109248

12. Hexanoyl-[acyl-carrier protein]:oxoacyl- and enoyl-reducing and thioester-hydrolysing) (rxn05357_c0), EC 2.3.1.86, 2.3.1.85
   H+ + NADPH + (2E)-Hexenoyl-[acp] -> NADP + Hexanoyl-ACP  (cytosol)
   Genes: k141_134_13496_15025 or k141_161_1809_229
   KEGG R04956; MetaNetX MNXR109247

13. (3R)-3-Hydroxypalmitoyl-[acyl-carrier-protein] hydro-lyase (rxn05332_c0), EC 2.3.1.85, 2.3.1.86
   R-3-hydroxypalmitoyl-acyl-carrierprotein- <-> H2O + (2E)-Hexadecenoyl-[acp]  (cytosol)
   Genes: k141_134_13496_15025 or k141_161_1809_229
   KEGG R04544; MetaNetX MNXR94881

14. Hexadecanoyl-[acyl-carrier protein]:malonyl-CoA C-acyltransferase(decarboxylating, oxoacyl- and enoyl-reducing) (rxn05328_c0), EC 2.3.1.85, 2.3.1.86
   H+ + NADH + (2E)-Hexadecenoyl-[acp] -> NAD + hexadecanoyl-acp  (cytosol)
   Genes: k141_134_13496_15025 or k141_161_1809_229
   KEGG R04969; MetaNetX MNXR109258

15. Hexadecanoyl-[acyl-carrier protein:malonyl-CoA C-acyltransferase(decarboxylating, oxoacyl- and enoyl-reducing and thioester-hydrolysing) (rxn05354_c0), EC 2.3.1.86, 2.3.1.85
   H+ + NADPH + (2E)-Hexadecenoyl-[acp] -> NADP + hexadecanoyl-acp  (cytosol)
   Genes: k141_134_13496_15025 or k141_161_1809_229
   KEGG R04970; MetaNetX MNXR109259

16. (3R)-3-Hydroxybutanoyl-[acyl-carrier-protein] hydro-lyase (rxn05333_c0), EC 2.3.1.85, 2.3.1.86
   (R)-3-Hydroxydecanoyl-[acyl-carrier protein] <-> H2O + (2E)-Decenoyl-[acp]  (cytosol)
   Genes: k141_134_13496_15025 or k141_161_1809_229
   KEGG R04535; MetaNetX MNXR94876

17. Decanoyl-[acyl-carrier protein]:malonyl-CoA C-acyltransferase(decarboxylating, oxoacyl- and enoyl-reducing) (rxn05327_c0), EC 2.3.1.85, 2.3.1.86
   H+ + NADH + (2E)-Decenoyl-[acp] -> NAD + Decanoyl-ACP  (cytosol)
   Genes: k141_134_13496_15025 or k141_161_1809_229
   KEGG R04961; MetaNetX MNXR109252

18. Decanoyl-[acyl-carrier protein]:malonyl-[acyl-carrier-protein] C-acyltransferase (decarboxylating) (rxn05348_c0), EC 2.3.1.179, 2.3.1.41
   H+ + Decanoyl-ACP + Malonyl-acyl-carrierprotein- -> CO2 + 3-oxododecanoyl-acp + ACP  (cytosol)
   Genes: k141_134_13496_15025 or k141_161_1809_229 or k141_10_236_1465
   KEGG R04963; MetaNetX MNXR109254

19. fatty-acyl-ACP hydrolase (rxn08433_c0), EC 3.1.2.14
   H2O + Decanoyl-ACP -> H+ + ACP + Decanoate  (cytosol)
   KEGG R08158; MetaNetX MNXR111735

20. Decanoyl-[acyl-carrier protein]:malonyl-CoA C-acyltransferase(decarboxylating, oxoacyl- and enoyl-reducing and thioester-hydrolysing) (rxn05356_c0), EC 2.3.1.86, 2.3.1.85
   H+ + NADPH + (2E)-Decenoyl-[acp] -> NADP + Decanoyl-ACP  (cytosol)
   Genes: k141_134_13496_15025 or k141_161_1809_229
   KEGG R04962; MetaNetX MNXR109253

21. (3R)-3-Hydroxybutanoyl-[acyl-carrier-protein] hydro-lyase (rxn05334_c0), EC 2.3.1.85, 2.3.1.86
   (R)-3-Hydroxyoctanoyl-[acyl-carrier protein] -> H2O + (2E)-Octenoyl-[acp]  (cytosol)
   Genes: k141_134_13496_15025 or k141_161_1809_229
   KEGG R04537; MetaNetX MNXR94888

22. Octanoyl-[acyl-carrier protein]:malonyl-CoA C-acyltransferase(decarboxylating, oxoacyl- and enoyl-reducing) (rxn05325_c0), EC 2.3.1.85, 2.3.1.86
   H+ + NADH + (2E)-Octenoyl-[acp] -> NAD + Octanoyl-ACP  (cytosol)
   Genes: k141_134_13496_15025 or k141_161_1809_229
   KEGG R04958; MetaNetX MNXR109249

23. Octanoyl-[acyl-carrier protein]:malonyl-[acyl-carrier-protein] C-acyltransferase (decarboxylating) (rxn05343_c0), EC 2.3.1.179, 2.3.1.41
   H+ + Octanoyl-ACP + Malonyl-acyl-carrierprotein- -> CO2 + 3-oxodecanoyl-acp + ACP  (cytosol)
   Genes: k141_134_13496_15025 or k141_161_1809_229 or k141_10_236_1465
   KEGG R04960; MetaNetX MNXR109251

24. fatty-acyl-ACP hydrolase (rxn08438_c0), EC 3.1.2.14
   H2O + Octanoyl-ACP -> H+ + ACP + octanoate  (cytosol)
   KEGG R08157; MetaNetX MNXR111734

25. Octanoyl-[acyl-carrier protein]:malonyl-CoA C-acyltransferase(decarboxylating, oxoacyl- and enoyl-reducing and thioester-hydrolysing) (rxn05352_c0), EC 2.3.1.86, 2.3.1.85
   H+ + NADPH + (2E)-Octenoyl-[acp] -> NADP + Octanoyl-ACP  (cytosol)
   Genes: k141_134_13496_15025 or k141_161_1809_229
   KEGG R04959; MetaNetX MNXR109250

26. (3R)-3-Hydroxypalmitoyl-[acyl-carrier-protein] hydro-lyase (rxn05335_c0), EC 2.3.1.85, 2.3.1.86
   HMA <-> H2O + (2E)-Tetradecenoyl-[acp]  (cytosol)
   Genes: k141_134_13496_15025 or k141_161_1809_229
   KEGG R04568; MetaNetX MNXR94879

27. Tetradecanoyl-[acyl-carrier protein]:malonyl-CoA C-acyltransferase(decarboxylating, oxoacyl- and enoyl-reducing) (rxn05323_c0), EC 2.3.1.85, 2.3.1.86
   H+ + NADH + (2E)-Tetradecenoyl-[acp] -> NAD + Myristoyl-ACP  (cytosol)
   Genes: k141_134_13496_15025 or k141_161_1809_229
   KEGG R04966; MetaNetX MNXR109255

28. Tetradecanoyl-[acyl-carrier protein]:malonyl-[acyl-carrier-protein] C-acyltransferase (decarboxylating) (rxn05344_c0), EC 2.3.1.179, 2.3.1.41
   H+ + Myristoyl-ACP + Malonyl-acyl-carrierprotein- -> CO2 + 3-oxohexadecanoyl-acp + ACP  (cytosol)
   Genes: k141_134_13496_15025 or k141_161_1809_229 or k141_10_236_1465
   KEGG R04968; MetaNetX MNXR109257

29. fatty-acyl-ACP hydrolase (rxn08434_c0), EC 3.1.2.14
   H2O + Myristoyl-ACP -> H+ + ACP + Myristic acid  (cytosol)
   KEGG R08159; MetaNetX MNXR111736

30. Tetradecanoyl-[acyl-carrier protein]:malonyl-CoA C-acyltransferase(decarboxylating, oxoacyl- and enoyl-reducing and thioester-hydrolysing) (rxn05351_c0), EC 2.3.1.86, 2.3.1.85
   H+ + NADPH + (2E)-Tetradecenoyl-[acp] -> NADP + Myristoyl-ACP  (cytosol)
   Genes: k141_134_13496_15025 or k141_161_1809_229
   KEGG R04967; MetaNetX MNXR109256

31. Acyl-[acyl-carrier-protein]:malonyl-[acyl-carrier-protein] C-acyltransferase (decarboxylating) (rxn05347_c0), EC 2.3.1.179, 2.3.1.41
   H+ + Malonyl-acyl-carrierprotein- + Acetyl-ACP -> CO2 + Acetoacetyl-ACP + ACP  (cytosol)
   Genes: k141_134_13496_15025 or k141_161_1809_229 or k141_10_236_1465
   KEGG R04355; MetaNetX MNXR100912

32. Dodecanoyl-[acyl-carrier protein]: malonyl-CoA C-acyltransferase(decarboxylating, oxoacyl- and enoyl-reducing and thioester-hydrolysing) (rxn05355_c0), EC 2.3.1.86, 2.3.1.85
   H+ + NADPH + (2E)-Dodecenoyl-[acp] -> NADP + Dodecanoyl-ACP  (cytosol)
   Genes: k141_134_13496_15025 or k141_161_1809_229
   KEGG R04725; MetaNetX MNXR109081

33. fatty-acyl-ACP hydrolase (rxn09456_c0), EC 3.1.2.14
   H2O + Octadecanoyl-ACP -> H+ + ACP + ocdca  (cytosol)

34. RXN-9548 (rxn34724_c0), EC 3.1.2.14
   H2O + Stearoyl-[acyl-carrier protein] -> H+ + ACP + ocdca  (cytosol)

Genes: k141_83_1683_2732, k141_134_13496_15025, k141_161_1809_229, k141_10_236_1465, k141_255_13628_11385